One subsystem of GCF_016027455.1 (allons42/eBiota), a genome-scale metabolic model of an organism or community that the file does not name: 12 reactions and 5 genes.
The model file names no subsystems; reactions are grouped by the subsystem or pathway that their identifiers have in BiGG, VMH, KEGG or MetaCyc, so a group may be only a fragment of its pathway.

1. FASm220
   3 H+ + (S)-Methylmalonyl-CoA + 2 NADPH + Arachidic acid → CO2 + CoA + H2O + 2 NADP+ + Methyl behenic acid  (cytosol)
   Genes: WP_043282307.1

2. FASm240
   3 H+ + (S)-Methylmalonyl-CoA + 2 NADPH + Methyl behenic acid → CO2 + CoA + H2O + 2 NADP+ + Dimethyl lignoceric acid  (cytosol)
   Genes: WP_043282307.1

3. FASm260
   3 H+ + (S)-Methylmalonyl-CoA + 2 NADPH + Dimethyl lignoceric acid → CO2 + CoA + H2O + 2 NADP+ + Tri-methyl hexacosanoate  (cytosol)
   Genes: WP_043282307.1

4. FASm280
   3 H+ + (S)-Methylmalonyl-CoA + 2 NADPH + Tri-methyl hexacosanoate → CO2 + CoA + H2O + 2 NADP+ + Tetra-methyl octacosanoate  (cytosol)
   Genes: WP_043282307.1

5. PDIMAS
   2 H+ + 2 Tetra-methyl octacosanoate + Phthiocerol A → 2 H2O + Phthiocerol dimycocerosate A (Mtb)  (cytosol)
   Genes: WP_006028178.1

6. ARACHTA
   Acyl carrier protein + Arachidyl coenzyme A ⇌ CoA + Eicosanoyl-ACP (n-C20:0)  (cytosol)

7. PREPTHS
   14 H+ + 2 Malonyl-CoA + 2 (S)-Methylmalonyl-CoA + 10 NADPH + Eicosanoyl-ACP (n-C20:0) → 2 CO2 + 4 CoA + 5 H2O + 10 NADP+ + Phthiocerol precursor bound ACP  (cytosol)
   Genes: WP_006029108.1 and WP_043282307.1 and WP_043283373.1

8. PREPHACPH
   H2O + Phthiocerol precursor bound ACP → Acyl carrier protein + H+ + Phthiocerol precursor  (cytosol)
   Genes: WP_045554678.1

9. PREPTTA
   Acyl carrier protein + Phthiocerol precursor bound coenzyme A ⇌ CoA + Phthiocerol precursor bound ACP  (cytosol)

10. FACOALPREPH
   ATP + CoA + Phthiocerol precursor → AMP + Diphosphate + Phthiocerol precursor bound coenzyme A  (cytosol)
   Genes: WP_006028178.1

11. PHTHDLS
   H+ + Phthiocerol precursor → CO2 + Phthiodolone  (cytosol)

12. PHTHS
   S-Adenosyl-L-methionine + NADPH + Phthiodolone → S-Adenosyl-L-homocysteine + NADP+ + Phthiocerol A  (cytosol)

Genes: WP_006028178.1, WP_043282307.1, WP_045554678.1, WP_006029108.1, WP_043283373.1

Subsystem: Membrane Metabolism